Pathway: Degradation of aromatic compounds - Haemophilus ducreyi
KEGG pathway hdu01220
Organism: Haemophilus ducreyi (Prokaryotes > Bacteria > other Gammaproteobacteria > Haemophilus)
Genes are placed on KEGG's reference pathway by orthology. The organism may not use every step.
Class: Pathway map

Reactions:
- Phenol => 4-Hydroxybenzoate. 4-Hydroxybenzoate <=> Phenol + CO2 (R01238, EC 4.1.1.61). Catalysed by flavin prenyltransferase: ubiX (HD_1360).
- 4-Hydroxyphenylacetate => 3,4-Dihydroxyphenylacetate. 4-Hydroxyphenylacetate + Oxygen + NADH + H+ <=> 3,4-Dihydroxyphenylacetate + NAD+ + H2O (R02698, EC 1.14.14.9). Catalysed by flavin reductase (NADH): hpaC (HD_0987).
